One subsystem of BC03_26 (blhansen/GEM_method_review), a genome-scale metabolic model of an organism or community that the file does not name: 14 reactions and 1 gene.
The model file names no subsystems; reactions are grouped by the subsystem or pathway that their identifiers have in BiGG, VMH, KEGG or MetaCyc, so a group may be only a fragment of its pathway.

- water + keratan sulfate I, degradation product 6 <=> proton + keratan sulfate I, degradation product 7 + sulfate in the lysosome. N-acetylglucosamine-6-sulfatase, lysosomal, encoded by HGNC:4422.
- water + keratan sulfate I, degradation product 9 <=> proton + keratan sulfate I, degradation product 10 + sulfate in the lysosome. N-acetylglucosamine-6-sulfatase, lysosomal, encoded by HGNC:4422.
- water + keratan sulfate I, degradation product 12 <=> proton + keratan sulfate I, degradation product 13 + sulfate in the lysosome. N-acetylglucosamine-6-sulfatase, lysosomal, encoded by HGNC:4422.
- water + keratan sulfate I, degradation product 15 <=> proton + keratan sulfate I, degradation product 16 + sulfate in the lysosome. N-acetylglucosamine-6-sulfatase, lysosomal, encoded by HGNC:4422.
- water + keratan sulfate I, degradation product 18 <=> proton + keratan sulfate I, degradation product 19 + sulfate in the lysosome. N-acetylglucosamine-6-sulfatase, lysosomal, encoded by HGNC:4422.
- water + keratan sulfate I, degradation product 21 <=> proton + keratan sulfate I, degradation product 22 + sulfate in the lysosome. N-acetylglucosamine-6-sulfatase, lysosomal, encoded by HGNC:4422.
- water + keratan sulfate I, degradation product 24 <=> proton + keratan sulfate I, degradation product 25 + sulfate in the lysosome. N-acetylglucosamine-6-sulfatase, lysosomal, encoded by HGNC:4422.
- water + keratan sulfate I, degradation product 27 <=> proton + keratan sulfate I, degradation product 28 + sulfate in the lysosome. N-acetylglucosamine-6-sulfatase, lysosomal, encoded by HGNC:4422.
- water + keratan sulfate I, degradation product 30 <=> proton + keratan sulfate I, degradation product 31 + sulfate in the lysosome. N-acetylglucosamine-6-sulfatase, lysosomal, encoded by HGNC:4422.
- water + keratan sulfate I, degradation product 33 <=> proton + keratan sulfate I, degradation product 34 + sulfate in the lysosome. N-acetylglucosamine-6-sulfatase, lysosomal, encoded by HGNC:4422.
- water + keratan sulfate I, degradation product 36 <=> proton + keratan sulfate I, degradation product 37 + sulfate in the lysosome. N-acetylglucosamine-6-sulfatase, lysosomal, encoded by HGNC:4422.
- water + keratan sulfate II (core 2-linked), degradation product 3 <=> proton + keratan sulfate II (core 2-linked), degradation product 4 + sulfate in the lysosome. N-acetylglucosamine-6-sulfatase, lysosomal, encoded by HGNC:4422.
- water + keratan sulfate II (core 2-linked), degradation product 6 <=> proton + keratan sulfate II (core 2-linked), degradation product 7 + sulfate in the lysosome. N-acetylglucosamine-6-sulfatase, lysosomal, encoded by HGNC:4422.
- water + keratan sulfate II (core 4-linked), degradation product 3 <=> proton + keratan sulfate II (core 4-linked), degradation product 4 + sulfate in the lysosome. N-acetylglucosamine-6-sulfatase, lysosomal, encoded by HGNC:4422.

Subsystem: Keratan sulfate degradation